A KEGG organism pathway
Organism: Salmonella enterica subsp. enterica serovar Typhimurium LT2 (Prokaryotes > Bacteria > Enterobacteria > Salmonella)
The steps and any description are KEGG's general ones. This genome's genes are matched to them by orthology.

Reactions
  3-Oxo-OPC8-CoA => OPC6-CoA. OPC6-CoA + Acetyl-CoA <=> CoA + 3-Oxo-OPC8-CoA (R07891, EC 2.3.1.16). Catalysed by acetyl-CoA acyltransferase: yfcY (STM2389), fadA (STM3982).
  3-Oxo-OPC6-CoA => OPC4-CoA. OPC4-CoA + Acetyl-CoA <=> CoA + 3-Oxo-OPC6-CoA (R07895, EC 2.3.1.16). Catalysed by acetyl-CoA acyltransferase: yfcY, fadA.
  3-Oxo-OPC4-CoA => (+)-7-Isojasmonic acid CoA. (+)-7-Isojasmonic acid CoA + Acetyl-CoA <=> CoA + 3-Oxo-OPC4-CoA (R07899, EC 2.3.1.16). Catalysed by acetyl-CoA acyltransferase: yfcY, fadA.
  Phosphatidylcholine => (9Z,12Z,15Z)-Octadecatrienoic acid. Phosphatidylcholine + H2O <=> 1-Acyl-sn-glycero-3-phosphocholine + (9Z,12Z,15Z)-Octadecatrienoic acid (R07859, EC 3.1.1.4). Catalysed by phospholipase A1/A2: pldA (STM3957).
  Phosphatidylcholine => (9Z,12Z,15Z)-Octadecatrienoic acid. Phosphatidylcholine + H2O <=> 2-Acyl-sn-glycero-3-phosphocholine + (9Z,12Z,15Z)-Octadecatrienoic acid (R07860, EC 3.1.1.32). Catalysed by phospholipase A1/A2: pldA.

Compounds on the reference map, across all species
Phosphatidylcholine; (9S,13S,15Z)-12-Oxophyto-10,15-dienoate; (9Z,15Z)-(13S)-12,13-Epoxyoctadeca-9,11,15-trienoic acid; (9S,13S,15Z)-12-Oxo-10,11-dihydrophyto-15-enoate; 13(S)-HPOT; (9Z,12Z,15Z)-Octadecatrienoic acid; (-)-Jasmonic acid; 3-Hexenol; Methyl jasmonate; Stearidonic acid; Traumatic acid; Traumatin; 3-Hexenal; 12-Oxo-9(Z)-dodecenoic acid; 13(S)-HOT; (+)-7-Isojasmonic acid; (+)-7-Isomethyljasmonate; Etherolenic acid; Colnelenic acid; 9(S)-HPOT; 9-Oxononanoic acid; 3,6-Nonadienal; 9,10-EOT; 10-OPDA; 9(S)-HOT; OPC8-CoA; trans-2-Enoyl-OPC8-CoA; 3-Oxo-OPC8-CoA; OPC6-CoA; trans-2-Enoyl-OPC6-CoA; 3-Oxo-OPC6-CoA; OPC4-CoA; trans-2-Enoyl-OPC4-CoA; 3-Oxo-OPC4-CoA; (+)-7-Isojasmonic acid CoA; 2(R)-HPOT; 2(R)-HOT; Heptadecatrienal; Norlinolenic acid; Volicitin; 17-Hydroxylinolenic acid; (3Z)-Hex-3-en-1-yl acetate; 9-Hydroxy-12-oxo-10(E),15(Z)-octadecadienoic acid; 9-Hydroxy-12-oxo-15(Z)-octadecenoic acid

The pathway described above: alpha-Linolenic acid metabolism - Salmonella enterica subsp. enterica serovar Typhimurium LT2
KEGG pathway stm00592
Class: Metabolism > Lipid metabolism
